One subsystem of miBC2022_Anaerocaecibacter_muris_CLA_AA_M11-draft (thh32/MiMiC2), a genome-scale metabolic model of an organism or community that the file does not name: 25 reactions and 1 gene.

reaction | equation | compartment | EC | gene rule | PMID
2,5-dioxopentanoate:NADP+ 5-oxidoreductase | H2O + NADP + 2,5-Dioxopentanoate <-> 2 H+ + 2-Oxoglutarate + NADPH | cytosol | 1.2.1.3, 1.1.1.70 | NODE_2_length_399085_cov_448.486211_332784_331486 | -
Acetaldehyde:NAD+ oxidoreductase | H2O + NAD + Acetaldehyde -> 2 H+ + NADH + Acetate | cytosol | 1.2.1.3, 1.1.1.70 | NODE_2_length_399085_cov_448.486211_332784_331486 | -
3-aminopropanal:NAD+ oxidoreductase | 2 H+ + NADH + beta-Alanine <-> H2O + NAD + 3-Aminopropanal | cytosol | 1.2.1.3, 1.1.1.70 | NODE_2_length_399085_cov_448.486211_332784_331486 | -
D-Glyceraldehyde:NAD+ oxidoreductase | H2O + NAD + D-Glyceraldehyde -> 2 H+ + NADH + Glycerate | cytosol | 1.2.1.3, 1.1.1.70 | NODE_2_length_399085_cov_448.486211_332784_331486 | -
4-Aminobutyraldehyde:NAD+ oxidoreductase | H2O + NADP + 4-Aminobutanal -> 2 H+ + NADPH + GABA | cytosol | 1.2.1.3, 1.1.1.70 | NODE_2_length_399085_cov_448.486211_332784_331486 | -
4-aminobutanal:NAD+ 1-oxidoreductase | H2O + NAD + 4-Aminobutanal -> 2 H+ + NADH + GABA | cytosol | 1.2.1.3, 1.1.1.70 | NODE_2_length_399085_cov_448.486211_332784_331486 | -
Indole-3-acetaldehyde:NAD+ oxidoreductase | H2O + NAD + Indoleacetaldehyde <-> 2 H+ + NADH + Indoleacetate | cytosol | 1.2.1.3, 1.1.1.70 | NODE_2_length_399085_cov_448.486211_332784_331486 | -
2-Propyn-1-al:NAD+ oxidoreductase | H2O + NAD + 2-Propyn-1-al <-> 2 H+ + NADH + Propynoate | cytosol | 1.2.1.3, 1.1.1.70 | NODE_2_length_399085_cov_448.486211_332784_331486 | -
D-Glucuronolactone:NAD+ oxidoreductase | 2 H2O + NAD + Glucurone -> 3 H+ + NADH + D-Glucarate | cytosol | 1.2.1.3, 1.1.1.70 | NODE_2_length_399085_cov_448.486211_332784_331486 | -
4-Trimethylammoniobutanal:NAD+ 1-oxidoreductase | H2O + NAD + 4-Trimethylammoniobutanal <-> 2 H+ + NADH + gamma-butyrobetaine | cytosol | 1.2.1.3, 1.1.1.70 | NODE_2_length_399085_cov_448.486211_332784_331486 | -
3,4-Dihydroxyphenylacetaldehyde:NAD+ oxidoreductase | H2O + NAD + Protocatechuatealdehyde <-> 2 H+ + NADH + Homoprotocatechuate | cytosol | 1.2.1.3, 1.1.1.70 | NODE_2_length_399085_cov_448.486211_332784_331486 | -
(S)-Methylmalonate semialdehyde:NAD+ oxidoreductase | H2O + NAD + 3-Oxo-2-methylpropanoate <-> 2 H+ + NADH + Methylmalonate | cytosol | 1.2.1.3, 1.1.1.70 | NODE_2_length_399085_cov_448.486211_332784_331486 | -
Imidazole acetaldehyde:NAD+ oxidoreductase | H2O + NAD + Imidazole acetaldehyde <-> 2 H+ + NADH + 4-Imidazoleacetate | cytosol | 1.2.1.3, 1.1.1.70 | NODE_2_length_399085_cov_448.486211_332784_331486 | -
3alpha,7alpha-Dihydroxy-5beta-cholestan-26-al:NAD+ oxidoreductase | H2O + NAD + 3alpha,7alpha-Dihydroxy-5beta-cholestan-26-al <-> 2 H+ + NADH + 3alpha,7alpha-Dihydroxy-5beta-cholestanate | cytosol | 1.2.1.3, 1.1.1.70 | NODE_2_length_399085_cov_448.486211_332784_331486 | -
3,4-Dihydroxymandelaldehyde:NAD+ oxidoreductase | H2O + NAD + 3,4-Dihydroxymandelaldehyde <-> 2 H+ + NADH + Dihydroxymandelic acid | cytosol | 1.2.1.3, 1.1.1.70 | NODE_2_length_399085_cov_448.486211_332784_331486 | -
3-Methoxy-4-hydroxyphenylglycolaldehyde:NAD+ oxidoreductase | H2O + NAD + 3-Methoxy-4-hydroxyphenylglycolaldehyde <-> 2 H+ + NADH + Vanillylmandelic acid | cytosol | 1.2.1.3, 1.1.1.70 | NODE_2_length_399085_cov_448.486211_332784_331486 | -
5-Hydroxyindoleacetaldehyde:NAD+ oxidoreductase | H2O + NAD + 5-Hydroxyindoleacetaldehyde <-> 2 H+ + NADH + 5-Hydroxyindoleacetate | cytosol | 1.2.1.3, 1.1.1.70 | NODE_2_length_399085_cov_448.486211_332784_331486 | -
N4-Acetylaminobutanal:NAD+ oxidoreductase | H2O + NAD + N4-Acetylaminobutanal <-> 2 H+ + NADH + 4-Acetamidobutanoate | cytosol | 1.2.1.3, 1.1.1.70 | NODE_2_length_399085_cov_448.486211_332784_331486 | -
Chloroacetaldehyde:NAD+ oxidoreductase | H2O + NAD + 2-Chloroethanal <-> 2 H+ + NADH + Chloroacetic acid | cytosol | 1.2.1.3, 1.1.1.70 | NODE_2_length_399085_cov_448.486211_332784_331486 | -
Aldehyde:NAD+ oxidoreductase | H2O + NAD + Perillaldehyde <-> 2 H+ + NADH + Perillic acid | cytosol | 1.2.1.3, 1.1.1.70 | NODE_2_length_399085_cov_448.486211_332784_331486 | -
1-octanal dehydrogenase (NAD+) | H2O + NAD + octanal <-> 2 H+ + NADH + octanoate | cytosol | 1.2.1.3, 1.1.1.70 | NODE_2_length_399085_cov_448.486211_332784_331486 | -
fatty aldehyde dehydrogenase | H2O + NAD + 1-Octanal <-> 2 H+ + NADH + octanoate | cytosol | 1.2.1.3, 1.1.1.70 | NODE_2_length_399085_cov_448.486211_332784_331486 | -
aldehyde dehydrogenase, putative / antiquitin, putative | H2O + NADP + Acetaldehyde -> 2 H+ + NADPH + Acetate | cytosol | 1.2.1.3, 1.1.1.70 | NODE_2_length_399085_cov_448.486211_332784_331486 | -
3-Butyn-1-al:NAD+ oxidoreductase | H2O + NAD + 3-Butyn-1-al <-> 2 H+ + NADH + 3-Butynoate | cytosol | 1.2.1.3, 1.1.1.70 | NODE_2_length_399085_cov_448.486211_332784_331486 | -
ALDEHYDE DEHYDROGENASE | H2O + NAD + 2-Oxopropanal -> Pyruvate + 2 H+ + NADH | cytosol | 1.2.1.3, 1.1.1.70 | NODE_2_length_399085_cov_448.486211_332784_331486 | -

Subsystem: limonene degradation IV (anaerobic)